Amino acids and related molecules in Faecalibacterium taiwanense
Subsystem of faecalibacterium_taiwanense (brovolia/bacmodel), a genome-scale metabolic model of Faecalibacterium taiwanense. It holds 8 reactions and 6 genes.
The model file names no subsystems; reactions are grouped by the subsystem or pathway that their identifiers have in BiGG, VMH, KEGG or MetaCyc, so a group may be only a fragment of its pathway.

1. Arginase, EC 3.5.3.1
   L-Arginine + H2O → L Ornithine + Urea  (cytosol)
   Rhea 20569, 20570; KEGG R00551; MetaNetX MNXR95945

2. Ornithine carbamoyltransferase, EC 2.1.3.3
   Carbamoyl phosphate + L Ornithine ⇌ L-Citrulline + H+ + Phosphate  (cytosol)
   Genes: DHCEFBOC_01459
   Rhea 19513, 19514; KEGG R01398; MetaNetX MNXR102137

3. Dihydroxy acid dehydratase  2 3 dihydroxy 3 methylpentanoate
   (R)-2,3-Dihydroxy-3-methylpentanoate → R 2 Oxo 3 methylpentanoate + H2O  (cytosol)
   Genes: DHCEFBOC_02468
   MetaNetX MNXR97360

4. Isoleucine dehydrogenase, EC 1.4.1.20, 1.4.1.9
   H2O + L-Isoleucine + Nicotinamide adenine dinucleotide ⇌ R 2 Oxo 3 methylpentanoate + H+ + Nicotinamide adenine dinucleotide - reduced + Ammonium  (cytosol)
   MetaNetX MNXR100816

5. Imidazole glycerol 3 phosphate synthase, EC 2.4.2.-, 4.1.3.-
   L-Glutamine + 5-[(5-phospho-1-deoxyribulos-1-ylamino)methylideneamino]-1-(5-phosphoribosyl)imidazole-4-carboxamide → 5-Amino-1-(5-Phospho-D-ribosyl)imidazole-4-carboxamide + D-erythro-1-(Imidazol-4-yl)glycerol 3-phosphate + L-Glutamate + H+  (cytosol)
   Genes: DHCEFBOC_01328
   Rhea 24793, 24794; KEGG R04558; MetaNetX MNXR100811

6. Imidazoleglycerol phosphate dehydratase, EC 4.2.1.19
   D-erythro-1-(Imidazol-4-yl)glycerol 3-phosphate → H2O + 3-(Imidazol-4-yl)-2-oxopropyl phosphate  (cytosol)
   Genes: DHCEFBOC_01331
   Rhea 11040, 11041; KEGG R03457; MetaNetX MNXR100813

7. Histidinol phosphate transaminase, EC 2.6.1.9
   L-Glutamate + 3-(Imidazol-4-yl)-2-oxopropyl phosphate ⇌ 2-Oxoglutarate + L-Histidinol phosphate  (cytosol)
   Genes: DHCEFBOC_01332
   Rhea 23744, 23745; KEGG R03243; MetaNetX MNXR95852

8. Phosphoribosyl AMP cyclohydrolase, EC 3.5.4.19
   H2O + 1-(5-Phosphoribosyl)-AMP → 1-(5-Phosphoribosyl)-5-[(5-phosphoribosylamino)methylideneamino]imidazole-4-carboxamide  (cytosol)
   Genes: DHCEFBOC_01327
   Rhea 20049, 20050; KEGG R04037; MetaNetX MNXR103154

Genes: DHCEFBOC_02468, DHCEFBOC_01332, DHCEFBOC_01328, DHCEFBOC_01331, DHCEFBOC_01459, DHCEFBOC_01327